Cardiolipin Biosynthesis CL(18:1(11Z)/18:2(9Z,12Z)/18:1(9Z)/16:1(9Z)) (SMP0070574, PW071590)

Organism: Mus musculus
Category: Metabolic

Summary
Cardiolipin (CL) is an important component of the inner mitochondrial membrane where it constitutes about 20% of the total lipid composition. It is essential for the optimal function of numerous enzymes that are involved in mitochondrial energy metabolism (Wikipedia). Cardiolipin biosynthesis occurs mainly in the mitochondria, but there also exists an alternative synthesis route for CDP-diacylglycerol that takes place in the endoplasmic reticulum. This second route may supplement this pathway. All membrane-localized enzymes are coloured dark green in the image. First, dihydroxyacetone phosphate (or glycerone phosphate) from glycolysis is used by the cytosolic enzyme glycerol-3-phosphate dehydrogenase [NAD(+)] to synthesize sn-glycerol 3-phosphate. Second, the mitochondrial outer membrane enzyme glycerol-3-phosphate acyltransferase esterifies an acyl-group to the sn-1 position of sn-glycerol 3-phosphate to form 1-acyl-sn-glycerol 3-phosphate (lysophosphatidic acid or LPA). Third, the enzyme 1-acyl-sn-glycerol-3-phosphate acyltransferase converts LPA into phosphatidic acid (PA or 1,2-diacyl-sn-glycerol 3-phosphate) by esterifying an acyl-group to the sn-2 position of the glycerol backbone. PA is then transferred to the inner mitochondrial membrane to continue cardiolipin synthesis. Fourth, magnesium-dependent phosphatidate cytidylyltransferase catalyzes the conversion of PA into CDP-diacylglycerol. Fifth, CDP-diacylglycerol--glycerol-3-phosphate 3-phosphatidyltransferase synthesizes phosphatidylglycerophosphate (PGP). Sixth, phosphatidylglycerophosphatase and protein-tyrosine phosphatase dephosphorylates PGP to form phosphatidylglycerol (PG). Last, cardiolipin synthase catalyzes the synthesis of cardiolipin by transferring a phosphatidyl group from a second CDP-diacylglycerol to PG. It requires a divalent metal cation cofactor.

Steps
1. NADH + Dihydroxyacetone phosphate + Hydrogen Ion => NAD + Glycerol 3-phosphate; enzyme: Glycerol-3-phosphate dehydrogenase [NAD(+)], cytoplasmic (Gpd1)
2. Glycerol 3-phosphate + cis-Vaccenoyl-CoA => Coenzyme A + LPA(18:1(11Z)/0:0); enzyme: Glycerol-3-phosphate acyltransferase 1, mitochondrial (Gpam)
3. Linoleoyl-CoA + LPA(18:1(11Z)/0:0) => Coenzyme A + PA(18:1(11Z)/18:2(9Z,12Z)); enzyme: 1-acyl-sn-glycerol-3-phosphate acyltransferase epsilon (Agpat5)
4. Transport: PA(18:1(11Z)/18:2(9Z,12Z)) [Mitochondrial Outer Membrane] => PA(18:1(11Z)/18:2(9Z,12Z)) [Mitochondrial Inner Membrane]
5. PA(18:1(11Z)/18:2(9Z,12Z)) + Cytidine triphosphate => CDP-DG(18:1(11Z)/18:2(9Z,12Z)) + Pyrophosphate; enzyme: Phosphatidate cytidylyltransferase 2 (Cds2); EC 2.7.7.41
6. CDP-DG(18:1(11Z)/18:2(9Z,12Z)) + Glycerol 3-phosphate => Cytidine monophosphate + PGP(18:1(11Z)/18:2(9Z,12Z)); enzyme: CDP-diacylglycerol--glycerol-3-phosphate 3-phosphatidyltransferase, mitochondrial (Pgs1); EC 2.7.8.5
7. PGP(18:1(11Z)/18:2(9Z,12Z)) + Water => PG(18:1(11Z)/18:2(9Z,12Z)) + Phosphate; enzyme: Phosphatidylglycerophosphatase and protein-tyrosine phosphatase 1 (Ptpmt1)
8. CDP-DG(18:1(9Z)/16:1(9Z)) + PG(18:1(11Z)/18:2(9Z,12Z)) => Cytidine monophosphate + CL(18:1(11Z)/18:2(9Z,12Z)/18:1(9Z)/16:1(9Z)); enzyme: Cardiolipin synthase (CMP-forming) (Crls1)

Linked pathways
Glycolysis via Dihydroxyacetone phosphate

Proteins
Glycerol-3-phosphate acyltransferase 1, mitochondrial (Gpam, Q61586); Phosphatidylglycerophosphatase and protein-tyrosine phosphatase 1 (Ptpmt1, Q66GT5); CDP-diacylglycerol--glycerol-3-phosphate 3-phosphatidyltransferase, mitochondrial (Pgs1, Q8BHF7); Phosphatidate cytidylyltransferase 2 (Cds2, Q99L43); 1-acyl-sn-glycerol-3-phosphate acyltransferase epsilon (Agpat5, Q9D1E8); Cardiolipin synthase (CMP-forming) (Crls1, Q80ZM8); Glycerol-3-phosphate dehydrogenase [NAD(+)], cytoplasmic (Gpd1, P13707)

Metabolites
CDP-DG(18:1(11Z)/18:2(9Z,12Z)); CDP-DG(18:1(9Z)/16:1(9Z)); CL(18:1(11Z)/18:2(9Z,12Z)/18:1(9Z)/16:1(9Z)); Coenzyme A; Cytidine monophosphate; Cytidine triphosphate; Dihydroxyacetone phosphate; Glycerol 3-phosphate; Hydrogen Ion; LPA(18:1(11Z)/0:0); Linoleoyl-CoA; NAD; NADH; PA(18:1(11Z)/18:2(9Z,12Z)); PG(18:1(11Z)/18:2(9Z,12Z)); PGP(18:1(11Z)/18:2(9Z,12Z)); Phosphate; Pyrophosphate; Water; cis-Vaccenoyl-CoA